One subsystem of SRR9220113.asm1 (Gibbons-Lab/2021_microbiome_course_data), a genome-scale metabolic model of an organism or community that the file does not name: 10 reactions and 1 gene.
The model file names no subsystems; reactions are grouped by the subsystem or pathway that their identifiers have in BiGG, VMH, KEGG or MetaCyc, so a group may be only a fragment of its pathway.

- H+ + NADH + O2 + P-methyltoluene → 4-methylbenzyl alcohol + H2O + NAD+ in the cytosol. Toluene monooxygenase  pWW0 (EC 1.14.13.-), no gene assigned. KEGG R05288; MetaNetX MNXR103354.
- 4-methylbenzyl alcohol + NAD+ → P-methylbenzaldehyde + H+ + NADH in the cytosol. Benzyl alcohol dehydrogenase (EC 1.1.1.21, 1.1.1.90), no gene assigned. KEGG R05282; MetaNetX MNXR95030.
- P-methylbenzaldehyde + H2O + NAD+ → 2 H+ + NADH + P-toluate in the cytosol. Benzaldehyde dehydrogenase (EC 1.2.1.28, 1.2.1.3, 1.2.1.7), no gene assigned. MetaNetX MNXR95031.
- H+ + NADH + O2 + P-toluate → Cis-1,2-Dihydroxy-4-methylcyclohexa-3,5-diene-1-carboxylate + NAD+ in the cytosol. Benzoate 1 2 dioxygenase (EC 1.14.12.-, 1.14.12.10), no gene assigned. KEGG R05290; MetaNetX MNXR103333.
- Cis-1,2-Dihydroxy-4-methylcyclohexa-3,5-diene-1-carboxylate + NAD+ → 4-Methylcatechol + CO2 + NADH in the cytosol. 1 2 dihydrodihydroxybenzoate dehydrogenase (EC 1.3.1.67), no gene assigned. Rhea 24228, 24229; KEGG R05292; MetaNetX MNXR97355.
- 4-Methylcatechol + O2 → H+ + 2-Hydroxy-5-methyl-cis,cis-muconic semialdehyde in the cytosol. Catechol 2 3 dioxygenase (EC 1.13.11.2), no gene assigned. KEGG R05295; MetaNetX MNXR95032.
- H2O + 2-Hydroxy-5-methyl-cis,cis-muconic semialdehyde → 2-Hydroxy-cis-hex-2,4-dienoate + Formate + H+ in the cytosol. 2 hydroxymuconic semi aldehyde  p xylene (EC 3.7.1.9), no gene assigned. KEGG R05865; MetaNetX MNXR138520.
- 2-Hydroxy-cis-hex-2,4-dienoate + H2O → 4-Hydroxy-2-oxohexanoic acid in the cytosol. 2 oxopent 4 enoate hydratase p xylene (EC 4.2.1.132, 4.2.1.80), no gene assigned. KEGG R05864; MetaNetX MNXR138673.
- 4-Hydroxy-2-oxohexanoic acid → Propanal + Pyruvate in the cytosol. 4-hydroxy-2-oxopentanoate aldolase(p-xylene) (EC 4.1.2.n4, 4.1.3.39, 4.1.3.43), encoded by k141_282_11. KEGG R05298; MetaNetX MNXR100680.
- H+ + NADH + O2 + Toluene → Benzyl alcohol + H2O + NAD+ in the cytosol. Toluene monooxygenase  pWW0 (EC 1.14.13, 1.14.13.), no gene assigned. MetaNetX MNXR105230.

Subsystem: Aromatic Compounds Degradation, Toluene Pathway